A KEGG organism pathway
Organism: Escherichia coli BL21-Gold(DE3)pLysS AG (Prokaryotes > Bacteria > Enterobacteria > Escherichia)
The steps and any description are KEGG's general ones. This genome's genes are matched to them by orthology.

Reactions
O-1-Alk-1-enyl-2-acyl-sn-glycero-3-phosphoethanolamine => 1-(1-Alkenyl)-sn-glycero-3-phosphoethanolamine. O-1-Alk-1-enyl-2-acyl-sn-glycero-3-phosphoethanolamine + H2O <=> 1-(1-Alkenyl)-sn-glycero-3-phosphoethanolamine + Carboxylate (R07379, EC 3.1.1.4). Catalysed by phospholipase A1/A2: ECBD_4217.
1-Radyl-2-acyl-sn-glycero-3-phosphocholine => 1-Organyl-2-lyso-sn-glycero-3-phosphocholine. 1-Radyl-2-acyl-sn-glycero-3-phosphocholine + H2O <=> 1-Organyl-2-lyso-sn-glycero-3-phosphocholine + Carboxylate (R07387, EC 3.1.1.4). Catalysed by phospholipase A1/A2: ECBD_4217.

Name of this pathway: Ether lipid metabolism - Escherichia coli BL21-Gold(DE3)pLysS AG
KEGG pathway ebd00565
Class: Metabolism > Lipid metabolism
